A KEGG organism pathway
Organism: Panicum virgatum (switchgrass) (Eukaryotes > Plants > Monocots > Grass family)
Genes are placed on KEGG's reference pathway by orthology. The organism may not use every step.

[Reaction sequence 1]
1. Nitrate => Nitrite. Nitrite + NAD+ + H2O <=> Nitrate + NADH + H+ (R00794, EC 1.7.1.1, 1.7.1.2). Catalysed by nitrate reductase (NAD(P)H): 120655163, 120657317, 120678409, 120712604, 120712605. Alternatively: Nitrite + NADP+ + H2O <=> Nitrate + NADPH + H+ (R00796, EC 1.7.1.2, 1.7.1.3). Catalysed by nitrate reductase (NAD(P)H): 120655163, 120657317, 120678409, 120712604, 120712605.
2. Nitrite => Ammonia. Ammonia + 2 H2O + 6 Oxidized ferredoxin <=> Nitrite + 6 Reduced ferredoxin + 6 H+ (R00790, EC 1.7.7.1). Catalysed by ferredoxin-nitrite reductase: 120642833, 120653859.

This pathway is Nitrogen cycle - Panicum virgatum (switchgrass).
KEGG pathway pvir01310
Class: Pathway map

[Modules complete in this genome]
* Assimilatory nitrate reduction, nitrate => ammonia (M00531)
